Glycolysis/gluconeogenesis in Clostridium sp. SY8519
Subsystem of AGORA 1.03 Clostridium sp. SY8519, a genome-scale metabolic model of Clostridium sp. SY8519. It holds 21 reactions and 23 genes.

- ethanol + NAD+ ⇌ acetaldehyde + H+ + NADH in the cytosol. alcohol dehydrogenase (ethanol) (EC 1.1.1.1, 1.1.1.71), encoded by 1042156.7.peg.636 or 1042156.7.peg.335.
- D-Glycerate 2-phosphate ⇌ H2O + Phosphoenolpyruvate in the cytosol. Enolase (EC 4.2.1.11), encoded by 1042156.7.peg.479.
- ADP + H+ + Phosphoenolpyruvate → ATP + pyruvate in the cytosol. Pyruvate Kinase (EC 2.7.1.40), encoded by 1042156.7.peg.1404.
- (S)-lactate + NAD+ ⇌ H+ + NADH + pyruvate in the cytosol. L-Lactate Dehydrogenase (EC 1.1.1.27), encoded by 1042156.7.peg.2062 or 1042156.7.peg.1453.
- ATP + phosphate + pyruvate → AMP + H+ + Phosphoenolpyruvate + Diphosphate in the cytosol. Pyruvate,phosphate dikinase. (EC 2.7.9.1), encoded by 1042156.7.peg.1661.
- ATP + D-Fructose 1-phosphate → ADP + D-Fructose 1,6-bisphosphate + H+ in the cytosol. fructose-1-phosphate kinase (EC 2.7.1.56), encoded by 1042156.7.peg.1873.
- D-Fructose 1,6-bisphosphate ⇌ Dihydroxyacetone phosphate + Glyceraldehyde 3-phosphate in the cytosol. Fructose-Bisphosphate Aldolase (EC 4.1.2.13), encoded by 1042156.7.peg.1638 or 1042156.7.peg.1687.
- Dihydroxyacetone phosphate ⇌ Glyceraldehyde 3-phosphate in the cytosol. Triose-Phosphate Isomerase (EC 5.3.1.1), encoded by 1042156.7.peg.2618.
- Glyceraldehyde 3-phosphate + NAD+ + phosphate ⇌ 3-Phospho-D-glyceroyl phosphate + H+ + NADH in the cytosol. Glyceraldehyde-3-Phosphate Dehydrogenase (EC 1.2.1.12, 1.2.1.59), encoded by 1042156.7.peg.2066 or 1042156.7.peg.2621.
- 3-Phospho-D-glycerate + ATP ⇌ 3-Phospho-D-glyceroyl phosphate + ADP in the cytosol. Phosphoglycerate Kinase (EC 2.7.2.3), encoded by 1042156.7.peg.2619.
- D-Fructose 1,6-bisphosphate + H2O → D-Fructose 6-phosphate + phosphate in the cytosol. Fructose-Bisphosphatase (EC 3.1.3.11), encoded by 1042156.7.peg.567.
- beta-D-glucose 6-phosphate ⇌ D-Fructose 6-phosphate in the cytosol. beta-D-Glucose 6-phosphate ketol-isomerase (EC 5.3.1.9), encoded by 1042156.7.peg.798.
- ATP + D-Fructose 6-phosphate → ADP + D-Fructose 1,6-bisphosphate + H+ in the cytosol. Phosphofructokinase (EC 2.7.1.11), encoded by 1042156.7.peg.543.
- D-Glucose 6-phosphate ⇌ D-Fructose 6-phosphate in the cytosol. Glucose-6-Phosphate Isomerase (EC 5.3.1.9), encoded by 1042156.7.peg.1138 or 1042156.7.peg.798.
- ATP + D-Glucose 1-phosphate + H+ → ADP alpha-D-glucoside(2-) + Diphosphate in the cytosol. glucose-1-phosphate adenylyltransferase (EC 2.7.7.27), encoded by 1042156.7.peg.1229 or 1042156.7.peg.1228.
- ATP + D-glucose → ADP + D-Glucose 6-phosphate + H+ in the cytosol. Hexokinase (D-Glucose:ATP) (EC 2.7.1.1, 2.7.1.2), encoded by 1042156.7.peg.429.
- D-Glucose 6-phosphate ⇌ beta-D-glucose 6-phosphate in the cytosol. alpha-D-Glucose 6-phosphate ketol-isomerase (EC 5.1.3.15, 5.3.1.9), encoded by 1042156.7.peg.798.
- D-Glucose 1-phosphate ⇌ D-Glucose 6-phosphate in the cytosol. Phosphoglucomutase (EC 5.4.2.2, 5.4.2.5, 5.4.2.8), no gene assigned.
- ATP + beta D-glucose → ADP + beta-D-glucose 6-phosphate + H+ in the cytosol. ATPD-glucose 6-phosphotransferase, encoded by 1042156.7.peg.429.
- ATP + D-Tagatose 6-phosphate → ADP + H+ + D-Tagatose 1,6-biphosphate in the cytosol. Phosphofructokinase (EC 2.7.1.11, 2.7.1.144, 2.7.1.56), encoded by 1042156.7.peg.543 or (1042156.7.peg.1873).
- D-Glycerate 2-phosphate ⇌ 3-Phospho-D-glycerate in the cytosol. Phosphoglycerate Mutase (EC 5.4.2.1, 5.4.2.11, 5.4.2.12), encoded by 1042156.7.peg.2617 or 1042156.7.peg.441.